One subsystem of Path2Models BMID000000141925, a genome-scale metabolic model of Caulobacter segnis (strain ATCC 21756 / DSM 7131 / JCM 7823 / NBRC 15250 / LMG 17158 / TK0059): 26 reactions and 22 genes.
The model assigns no subsystems; reactions are grouped by the KEGG pathway of their KEGG reaction, so a group may be only a fragment of its pathway. Arrows are two-way because the pipeline did not curate directions.

- (6R)-5,10-methylenetetrahydrofolate + H2O + glycine <-> L-serine + (6S)-5,6,7,8-tetrahydrofolate in the intracellular. 5,10-Methylenetetrahydrofolate:glycine hydroxymethyltransferase (EC 2.1.2.1), encoded by Cseg_1657 or Cseg_0335 or MetaCyc_GHVG_1682_MONOMER.
- H(+) + N(2)-formyl-N(1)-(5-phospho-D-ribosyl)glycinamide(2-) + (6S)-5,6,7,8-tetrahydrofolate <-> 10-formyltetrahydrofolate(2-) + N(1)-(5-phospho-D-ribosyl)glycinamide(1-) in the intracellular. 10-Formyltetrahydrofolate:5'-phosphoribosylglycinamide formyltransferase (EC 2.1.2.2), encoded by Cseg_2273 or Cseg_0081 or MetaCyc_GHVG_2309_MONOMER.
- 10-formyltetrahydrofolate(2-) + 5-amino-1-(5-phospho-D-ribosyl)imidazole-4-carboxamide(2-) <-> 5-formamido-1-(5-phospho-D-ribosyl)imidazole-4-carboxamide(2-) + (6S)-5,6,7,8-tetrahydrofolate in the intracellular. 10-Formyltetrahydrofolate:5'-phosphoribosyl-5-amino-4-imidazolecarboxamide formyltransferase (EC 2.1.2.3), encoded by Cseg_0081 or Cseg_2273 or MetaCyc_GHVG_82_MONOMER.
- NH4(+) + dihydrolipoylprotein + (6R)-5,10-methylenetetrahydrofolate <-> (6S)-5,6,7,8-tetrahydrofolate + S(8)-aminomethyldihydrolipoylprotein in the intracellular. S-aminomethyldihydrolipoylprotein:(6S)-tetrahydrofolate aminomethyltransferase (ammonia-forming) (EC 2.1.2.10), encoded by Cseg_0335 or Cseg_1657.
- L-methionine zwitterion + (6S)-5,6,7,8-tetrahydrofolate <-> homocysteine zwitterion + 5-methyltetrahydrofolate(2-) in the intracellular. 5-Methyltetrahydrofolate:L-homocysteine S-methyltransferase (EC 2.1.1.13, 2.1.1.14), encoded by Cseg_1282 or Cseg_1283 or Cseg_1810 or MetaCyc_GHVG_1840_MONOMER or MetaCyc_GHVG_1305_MONOMER.
- H(+) + (6R)-5,10-methylenetetrahydrofolate + NADPH <-> 5-methyltetrahydrofolate(2-) + NADP(+) in the intracellular. 5-methyltetrahydrofolate:NADP+ oxidoreductase (EC 1.5.1.20, 1.7.99.5), encoded by Cseg_1280.
- H(+) + NADH(2-) + (6R)-5,10-methylenetetrahydrofolate <-> 5-methyltetrahydrofolate(2-) + NAD(+) in the intracellular. 5-methyltetrahydrofolate:NAD+ oxidoreductase (EC 1.5.1.20), encoded by Cseg_1280 or MetaCyc_GHVG_1302_MONOMER.
- 2 H(+) + 2 reduced ferredoxin + (6R)-5,10-methylenetetrahydrofolate <-> 2 oxidized ferredoxin + 5-methyltetrahydrofolate(2-) in the intracellular. 5-methyltetrahydrofolate:ferredoxin oxidoreductase (EC 1.5.7.1), encoded by Cseg_1280.
- H(+) + 5-methyltetrahydrofolate(2-) + dimethyl sulfide <-> trimethylsulfonium + (6S)-5,6,7,8-tetrahydrofolate in the intracellular. Trimethylsulfonium:tetrahydrofolate N-methyltransferase (EC 2.1.1.19), no gene assigned.
- H2O + 10-formyltetrahydrofolate(2-) <-> H(+) + formate + (6S)-5,6,7,8-tetrahydrofolate in the intracellular. 10-Formyltetrahydrofolate amidohydrolase (EC 3.5.1.10), encoded by Cseg_4119 or MetaCyc_GHVG_4178_MONOMER.
- ATP + formate + (6S)-5,6,7,8-tetrahydrofolate <-> 10-formyltetrahydrofolate(2-) + ADP + phosphate in the intracellular. Formate:tetrahydrofolate ligase (ADP-forming) (EC 3.5.4.9, 6.3.4.3), encoded by Cseg_0081 or Cseg_2273 or MetaCyc_GHVG_2704_MONOMER.
- H2O + (6R)-5,10-methenyltetrahydrofolate <-> H(+) + 10-formyltetrahydrofolate(2-) in the intracellular. 5,10-Methenyltetrahydrofolate 5-hydrolase (decyclizing) (EC 3.5.4.9, 6.3.4.3), encoded by Cseg_2667 or MetaCyc_GHVG_2704_MONOMER.
- (6S)-5,6,7,8-tetrahydrofolate + N-formylmethionyl-tRNA(fMet) <-> 10-formyltetrahydrofolate(2-) + Met-tRNA(Met) in the intracellular. 10-Formyltetrahydrofolate:L-methionyl-tRNA N-formyltransferase (EC 2.1.2.9), encoded by Cseg_3878.
- H2O + N(1)-(5-phospho-D-ribosyl)glycinamide(1-) + (6R)-5,10-methenyltetrahydrofolate <-> 2 H(+) + N(2)-formyl-N(1)-(5-phospho-D-ribosyl)glycinamide(2-) + (6S)-5,6,7,8-tetrahydrofolate in the intracellular. R04326 (EC 2.1.2.2), encoded by Cseg_2273.
- H(+) + NADH(2-) + dihydrofolate(2-) <-> (6S)-5,6,7,8-tetrahydrofolate + NAD(+) in the intracellular. 5,6,7,8-tetrahydrofolate:NAD+ oxidoreductase (EC 1.5.1.3), encoded by Cseg_1294.
- H(+) + NADH(2-) + folate <-> dihydrofolate(2-) + NAD(+) in the intracellular. dihydrofolate:NAD+ oxidoreductase (EC 1.5.1.3), encoded by Cseg_1294.
- H(+) + dihydrofolate(2-) + NADPH <-> NADP(+) + (6S)-5,6,7,8-tetrahydrofolate in the intracellular. 5,6,7,8-tetrahydrofolate:NADP+ oxidoreductase (EC 1.5.1.3), encoded by Cseg_1294 or MetaCyc_GHVG_1316_MONOMER.
- H(+) + NADPH + folate <-> dihydrofolate(2-) + NADP(+) in the intracellular. dihydrofolate:NADP+ oxidoreductase (EC 1.5.1.3), encoded by Cseg_1294.
- (6R)-5,10-methylenetetrahydrofolate + dUMP <-> dTMP + dihydrofolate(2-) in the intracellular. 5,10-Methylenetetrahydrofolate:dUMP C-methyltransferase (EC 2.1.1.45), encoded by MetaCyc_GHVG_1316_MONOMER.
- (6R)-5,10-methylenetetrahydrofolate + NADP(+) <-> (6R)-5,10-methenyltetrahydrofolate + NADPH in the intracellular. 5,10-methylenetetrahydrofolate:NADP+ oxidoreductase (EC 1.5.1.5), encoded by Cseg_2667 or MetaCyc_GHVG_2704_MONOMER.
- H(+) + ATP + 5-Formyltetrahydrofolate <-> H(+) + (6R)-5,10-methenyltetrahydrofolate + ADP + phosphate in the intracellular. 5-Formyltetrahydrofolate cyclo-ligase (ADP-forming) (EC 6.3.3.2), encoded by Cseg_0674.
- H2O + (6R)-5,10-methenyltetrahydrofolate <-> H(+) + 5-Formyltetrahydrofolate in the intracellular. S-Aminomethyldihydrolipoylprotein:(6S)-tetrahydrofolate aminomethyltransferase (ammonia-forming) (EC 2.1.2.10), encoded by Cseg_0335.
- (6R)-5,10-methylenetetrahydrofolate + NAD(+) <-> NADH(2-) + (6R)-5,10-methenyltetrahydrofolate in the intracellular. 5,10-methylenetetrahydrofolate:NAD+ oxidoreductase (EC 1.5.1.15, 1.5.1.5), encoded by Cseg_2667 or MetaCyc_GHVG_2704_MONOMER.
- 2 H(+) + 2 NADH(2-) + folate <-> (6S)-5,6,7,8-tetrahydrofolate + 2 NAD(+) in the intracellular. 5,6,7,8-tetrahydrofolate:NAD+ oxidoreductase (EC 1.5.1.3), encoded by Cseg_1294.
- 2 H(+) + 2 NADPH + folate <-> 2 NADP(+) + (6S)-5,6,7,8-tetrahydrofolate in the intracellular. 5,6,7,8-tetrahydrofolate:NADP+ oxidoreductase (EC 1.5.1.3), encoded by Cseg_1294.
- D-alanine zwitterion + (6R)-5,10-methylenetetrahydrofolate + H2O <-> 2-methylserine zwitterion + (6S)-5,6,7,8-tetrahydrofolate in the intracellular. 5,10-Methylenetetrahydrofolate:D-alanine 2-hydroxymethyltransferase (EC 2.1.2.7), encoded by Cseg_0335 or Cseg_1657.

Subsystem: One carbon pool by folate